A KEGG organism pathway
Organism: Xanthomonas euvesicatoria pv. vesicatoria (Prokaryotes > Bacteria > other Gammaproteobacteria > Xanthomonas)
Genes are placed on KEGG's reference pathway by orthology. The organism may not use every step.

[Reactions]
2,3-Dihydroxybenzoate => Enterochelin. 6 ATP + 3 2,3-Dihydroxybenzoate + 3 L-Serine <=> Enterochelin + 6 AMP + 6 Diphosphate (R07644, EC 6.3.2.14). Catalysed by L-serine---[L-seryl-carrier protein] ligase: XCV4035, XCV4036.

This pathway is Biosynthesis of siderophore group nonribosomal peptides - Xanthomonas euvesicatoria pv. vesicatoria.
KEGG pathway xcv01053
Class: Metabolism > Metabolism of terpenoids and polyketides
